Lactobacillus crispatus strain VMC6 (Tjmoutinho/Lactobacillus): Arginine and proline metabolism
Organism: Lactobacillus crispatus
11 reactions and 9 genes.
The model file names no subsystems; reactions are grouped by the subsystem or pathway that their identifiers have in BiGG, VMH, KEGG or MetaCyc, so a group may be only a fragment of its pathway.

1. Creatinine iminohydrolase, EC 3.5.4.1, 3.5.4.21
   H2O + H+ + Creatinine <-> NH3 + N-Methylhydantoin  (cytosol)
   Genes: 47770_._30_._peg_._1014

2. 1-Pyrroline-4-hydroxy-2-carboxylate aminohydrolase (decyclizing), EC 3.5.4.22
   NH3 + 2,5-Dioxopentanoate -> H2O + H+ + 1-Pyrroline-4-hydroxy-2-carboxylate  (cytosol)
   Genes: 47770_._30_._peg_._1012

3. L-glutamate 5-semialdehyde dehydratase (spontaneous)
   L-Glutamate5-semialdehyde -> H2O + H+ + 1-Pyrroline-5-carboxylate  (cytosol)

4. gamma-glutamyl-gamma aminobutyric acid dehydrogenase, EC 1.2.1.-
   H2O + NADP + gamma-glutamyl-gamma-butyraldehyde -> NADPH + 2 H+ + gamma-Glutamyl-GABA  (cytosol)
   Genes: 47770_._30_._peg_._604

5. L-Arginine iminohydrolase, EC 3.5.3.6
   H2O + L-Arginine -> NH3 + Citrulline  (cytosol)
   Genes: 47770_._30_._peg_._404 or 47770_._30_._peg_._404

6. 4-aminobutanal:NAD+ 1-oxidoreductase, EC 1.2.1.-, 1.2.1.19, 1.2.1.3
   H2O + NAD + 4-Aminobutanal -> NADH + 2 H+ + GABA  (cytosol)
   Genes: 47770_._30_._peg_._604

7. L-Arginine:4-aminobutanoate amidinotransferase, EC 2.1.4.1
   L-Arginine + GABA <-> Ornithine + 4-Guanidinobutanoate  (cytosol)
   Genes: 47770_._30_._peg_._1959

8. L-ornithine carboxy-lyase (putrescine-forming), EC 4.1.1.17
   Ornithine + H+ -> CO2 + Putrescine  (cytosol)
   Genes: 47770_._30_._peg_._2519 or 47770_._30_._peg_._610

9. Carbamoyl-phosphate:L-ornithine carbamoyltransferase, EC 2.1.3.3
   Ornithine + Carbamoylphosphate -> Phosphate + H+ + Citrulline  (cytosol)
   Genes: 47770_._30_._peg_._402 or 47770_._30_._peg_._403

10. rxn05126, EC 1.2.1.-
   H2O + NAD + gamma-glutamyl-gamma-butyraldehyde -> NADH + 2 H+ + gamma-Glutamyl-GABA  (cytosol)
   Genes: 47770_._30_._peg_._604

11. N2-succinyl-L-arginine iminohydrolase (decarboxylating), EC 2.6.1.69, 3.5.3.23
   2 H2O + 2 H+ + N2-Succinyl-L-arginine -> CO2 + 2 NH3 + N2-Succinyl-L-ornithine  (cytosol)
   Genes: 47770_._30_._peg_._404